Glycolysis/gluconeogenesis in Listeria monocytogenes 4a L99
Subsystem of AGORA 1.03 Listeria monocytogenes 4a L99, a genome-scale metabolic model of Listeria monocytogenes 4a L99. It holds 31 reactions and 37 genes.

1. 6-phospho-beta-glucosidase (6PHBG), EC 3.2.1.86
   Water + Salicin 6-phosphate => 2-(Hydroxymethyl)phenol + D-Glucose 6-phosphate  (cytosol)
   Genes: 565047.3.peg.288 or 565047.3.peg.944 or 565047.3.peg.343 or 565047.3.peg.558 or 565047.3.peg.2867 or 565047.3.peg.543 or 565047.3.peg.18 or 565047.3.peg.296

2. alpha-D-Glucose 6-phosphate ketol-isomerase (G6PI), EC 5.1.3.15, 5.3.1.9
   D-Glucose 6-phosphate <=> beta-D-glucose 6-phosphate  (cytosol)
   Genes: 565047.3.peg.2401

3. beta-D-Glucose 6-phosphate ketol-isomerase (G6PI3), EC 5.3.1.9
   beta-D-glucose 6-phosphate <=> D-Fructose 6-phosphate  (cytosol)
   Genes: 565047.3.peg.2401

4. Phosphofructokinase (PFK), EC 2.7.1.11
   ATP + D-Fructose 6-phosphate => ADP + D-Fructose 1,6-bisphosphate + proton  (cytosol)
   Genes: 565047.3.peg.1649

5. Fructose-Bisphosphate Aldolase (FBA), EC 4.1.2.13
   D-Fructose 1,6-bisphosphate <=> Dihydroxyacetone phosphate + Glyceraldehyde 3-phosphate  (cytosol)
   Genes: 565047.3.peg.2224 or 565047.3.peg.2589

6. Triose-Phosphate Isomerase (TPI), EC 5.3.1.1
   Dihydroxyacetone phosphate <=> Glyceraldehyde 3-phosphate  (cytosol)
   Genes: 565047.3.peg.2490 or 565047.3.peg.367

7. Glyceraldehyde-3-Phosphate Dehydrogenase (GAPD), EC 1.2.1.12, 1.2.1.59
   Glyceraldehyde 3-phosphate + Nicotinamide adenine dinucleotide + hydrogenphosphate <=> 3-Phospho-D-glyceroyl phosphate + proton + Nicotinamide adenine dinucleotide - reduced  (cytosol)
   Genes: 565047.3.peg.2492

8. Phosphoglycerate Kinase (PGK), EC 2.7.2.3
   3-Phospho-D-glycerate + ATP <=> 3-Phospho-D-glyceroyl phosphate + ADP  (cytosol)
   Genes: 565047.3.peg.2491

9. Fructose-Bisphosphatase (FBP), EC 3.1.3.11
   D-Fructose 1,6-bisphosphate + Water => D-Fructose 6-phosphate + hydrogenphosphate  (cytosol)
   Genes: 565047.3.peg.849

10. Glucose-6-Phosphate Isomerase (PGI), EC 5.3.1.9
   D-Glucose 6-phosphate <=> D-Fructose 6-phosphate  (cytosol)
   Genes: 565047.3.peg.2401

11. phosphoglucomutase (PGMT2)
   beta D-Glucose 1-phosphate <=> beta-D-glucose 6-phosphate  (cytosol)
   Genes: 565047.3.peg.2939

12. Phosphoglucomutase (PGMT), EC 5.4.2.2, 5.4.2.5, 5.4.2.8
   D-Glucose 1-phosphate <=> D-Glucose 6-phosphate  (cytosol)

13. Salicin 6 phosphate glucohydrolase (6PHBG2)
   Water + Salicin 6-phosphate => 2-(Hydroxymethyl)phenol + beta-D-glucose 6-phosphate  (cytosol)
   Genes: 565047.3.peg.288 or 565047.3.peg.944 or 565047.3.peg.343 or 565047.3.peg.558 or 565047.3.peg.2867 or 565047.3.peg.543 or 565047.3.peg.18 or 565047.3.peg.296

14. Arbutin 6-phosphate glucohydrolase (AB6PGH), EC 3.2.1.86
   Arbutin 6-phosphate + Water => D-Glucose 6-phosphate + Hydroquinone  (cytosol)
   Genes: 565047.3.peg.288 or 565047.3.peg.944 or 565047.3.peg.343 or 565047.3.peg.558 or 565047.3.peg.2867 or 565047.3.peg.543 or 565047.3.peg.18 or 565047.3.peg.296

15. Arbutin 6-phosphate glucohydrolase (AB6PGH2)
   Arbutin 6-phosphate + Water => beta-D-glucose 6-phosphate + Hydroquinone  (cytosol)
   Genes: 565047.3.peg.288 or 565047.3.peg.944 or 565047.3.peg.343 or 565047.3.peg.558 or 565047.3.peg.2867 or 565047.3.peg.543 or 565047.3.peg.18 or 565047.3.peg.296

16. alcohol dehydrogenase (ethanol) (ALCD2x), EC 1.1.1.1, 1.1.1.71
   ethanol + Nicotinamide adenine dinucleotide <=> acetaldehyde + proton + Nicotinamide adenine dinucleotide - reduced  (cytosol)
   Genes: 565047.3.peg.1717 or 565047.3.peg.788 or 565047.3.peg.1168

17. 6-phospho-beta-glucosidase (BGLA1)
   6-Phospho-beta-D-glucosyl-(1,4)-D-glucose + Water => D-Glucose 6-phosphate + D-glucose  (cytosol)
   Genes: 565047.3.peg.288 or 565047.3.peg.944 or 565047.3.peg.343 or 565047.3.peg.558 or 565047.3.peg.2867 or 565047.3.peg.543 or 565047.3.peg.18 or 565047.3.peg.296

18. aldose 1-epimerase (glucose), reversible (GALM1r)
   beta D-glucose <=> D-glucose  (cytosol)
   Genes: 565047.3.peg.2509

19. Hexokinase (D-Glucose:ATP) (HEX1), EC 2.7.1.1, 2.7.1.2
   ATP + D-glucose => ADP + D-Glucose 6-phosphate + proton  (cytosol)
   Genes: 565047.3.peg.1415

20. Enolase (ENO), EC 4.2.1.11
   D-Glycerate 2-phosphate <=> Water + Phosphoenolpyruvate  (cytosol)
   Genes: 565047.3.peg.2488

21. Pyruvate Kinase (PYK), EC 2.7.1.40
   ADP + proton + Phosphoenolpyruvate => ATP + pyruvate  (cytosol)
   Genes: 565047.3.peg.1648

22. L-Lactate Dehydrogenase (LDH_L), EC 1.1.1.27
   (S)-lactate + Nicotinamide adenine dinucleotide <=> proton + Nicotinamide adenine dinucleotide - reduced + pyruvate  (cytosol)
   Genes: 565047.3.peg.227 or 565047.3.peg.1612 or 565047.3.peg.1746

23. pyruvate dehydrogenase (lipoamide) (PDHa), EC 1.2.4.1
   proton + lipoamide + pyruvate => S-Acetyldihydrolipoamide + carbon dioxide  (cytosol)

24. pyruvate dehydrogenase (dihydrolipoamide) reversible (PDHbr), EC 2.3.1.12, 2.3.1.168
   S-Acetyldihydrolipoamide + Coenzyme A <=> Acetyl-CoA + dihydrolipoamide  (cytosol)
   Genes: 565047.3.peg.1075

25. pyruvate dehydrogenase (dihydrolipoamide dehydrogenase) (PDHc)
   dihydrolipoamide + Nicotinamide adenine dinucleotide => proton + lipoamide + Nicotinamide adenine dinucleotide - reduced  (cytosol)
   Genes: 565047.3.peg.1447 or 565047.3.peg.1076

26. Pyruvate,phosphate dikinase. (PPDK), EC 2.7.9.1
   ATP + hydrogenphosphate + pyruvate => AMP + proton + Phosphoenolpyruvate + Diphosphate  (cytosol)
   Genes: 565047.3.peg.1950

27. phosphoenolpyruvate synthase (PPS), EC 2.7.9.2
   ATP + Water + pyruvate => AMP + 2 proton + Phosphoenolpyruvate + hydrogenphosphate  (cytosol)
   Genes: 565047.3.peg.429

28. fructose-1-phosphate kinase (FRUK), EC 2.7.1.56
   ATP + D-Fructose 1-phosphate => ADP + D-Fructose 1,6-bisphosphate + proton  (cytosol)
   Genes: 565047.3.peg.2183 and (565047.3.peg.2183 or 565047.3.peg.2364)

29. ATPD-glucose 6-phosphotransferase (HEXb)
   ATP + beta D-glucose => ADP + beta-D-glucose 6-phosphate + proton  (cytosol)
   Genes: 565047.3.peg.1415

30. Phosphofructokinase (PFK_2), EC 2.7.1.11, 2.7.1.144, 2.7.1.56
   ATP + D-Tagatose 6-phosphate => ADP + proton + D-Tagatose 1,6-biphosphate  (cytosol)
   Genes: 565047.3.peg.1649 or (565047.3.peg.2183 and (565047.3.peg.2183 or 565047.3.peg.2364))

31. Phosphoglycerate Mutase (PGM), EC 5.4.2.1, 5.4.2.11, 5.4.2.12
   D-Glycerate 2-phosphate <=> 3-Phospho-D-glycerate  (cytosol)
   Genes: 565047.3.peg.2489 or 565047.3.peg.2297

Genes: 565047.3.peg.288, 565047.3.peg.944, 565047.3.peg.343, 565047.3.peg.558, 565047.3.peg.2867, 565047.3.peg.543, 565047.3.peg.18, 565047.3.peg.296, 565047.3.peg.1717, 565047.3.peg.788, 565047.3.peg.1168, 565047.3.peg.2488, 565047.3.peg.2224, 565047.3.peg.2589, 565047.3.peg.849, 565047.3.peg.2183, 565047.3.peg.2364, 565047.3.peg.2401, 565047.3.peg.2509, 565047.3.peg.2492, 565047.3.peg.1415, 565047.3.peg.227, 565047.3.peg.1612, 565047.3.peg.1746, 565047.3.peg.1075, 565047.3.peg.1447, 565047.3.peg.1076, 565047.3.peg.1649, 565047.3.peg.2491, 565047.3.peg.2489, 565047.3.peg.2297, 565047.3.peg.2939, 565047.3.peg.1950, 565047.3.peg.429, 565047.3.peg.1648, 565047.3.peg.2490, 565047.3.peg.367